Terpenoid backbone biosynthesis in Gemella sanguinis M325
Subsystem of AGORA 1.03 Gemella sanguinis M325, a genome-scale metabolic model of Gemella sanguinis M325. It holds 6 reactions and 3 genes.

1. 1-deoxy-D-xylulose 5-phosphate synthase (DXPS), EC 2.2.1.7
   Glyceraldehyde 3-phosphate + H+ + pyruvate => CO2 + 1-deoxy-D-xylulose 5-phosphate  (cytosol)
   Genes: 562983.3.peg.668

2. geranylgeranyltranstransferase (GGTT), EC 2.5.1.81
   2-trans,6-trans,10-trans-geranylgeranyl diphosphate(3-) + Isopentenyl diphosphate => all-trans-Pentaprenyl diphosphate + Diphosphate  (cytosol)
   Genes: g.2335.peg.736

3. trans-pentaprenyltranstransferase (PPTT), EC 2.5.1.-
   Isopentenyl diphosphate + all-trans-Pentaprenyl diphosphate => all-trans-Hexaprenyl diphosphate + Diphosphate  (cytosol)
   Genes: g.2335.peg.736

4. trans-hexaprenyltranstransferase (HEXTT), EC 2.5.1.-
   all-trans-Hexaprenyl diphosphate + Isopentenyl diphosphate => all-trans-Heptaprenyl diphosphate + Diphosphate  (cytosol)
   Genes: g.2335.peg.736

5. all-trans-Heptaprenyltransferase (HETT)
   all-trans-Heptaprenyl diphosphate + Isopentenyl diphosphate => all-trans-Octaprenyl diphosphate + Diphosphate  (cytosol)
   Genes: g.2335.peg.736

6. 2-C-methyl-D-erythritol 4-phosphate cytidylyltransferase (MEPCT), EC 2.7.7.60
   2-C-methyl-D-erythritol 4-phosphate + CTP + H+ => 4-(cytidine 5-diphospho)-2-C-methyl-D-erythritol + Diphosphate  (cytosol)
   Genes: g.2335.peg.1511

Genes: 562983.3.peg.668, g.2335.peg.736, g.2335.peg.1511